One subsystem of KBase model GCF_000020505.1, a genome-scale metabolic model of Chlorobaculum parvum NCIB 8327: 15 reactions and 15 genes.
The model file names no subsystems; reactions are grouped by the subsystem or pathway that their identifiers have in BiGG, VMH, KEGG or MetaCyc, so a group may be only a fragment of its pathway.

reaction | equation | compartment | EC | gene rule | PMID
ATP:L-aspartate 4-phosphotransferase | ATP + L-Aspartate ⇌ ADP + 4-Phospho-L-aspartate | cytosol | 2.7.2.4 | CPAR_RS09690 and CPAR_RS10150 | -
L-Aspartate-4-semialdehyde:NADP+ oxidoreductase (phosphorylating) | NADPH + H+ + 4-Phospho-L-aspartate → NADP + Phosphate + L-Aspartate4-semialdehyde | cytosol | 1.2.1.11 | CPAR_RS01475 | -
L-Homoserine:NAD+ oxidoreductase | NAD + L-Homoserine ⇌ NADH + H+ + L-Aspartate4-semialdehyde | cytosol | 1.1.1.3 | CPAR_RS09690 | -
L-Homoserine:NADP+ oxidoreductase | NADP + L-Homoserine ⇌ NADPH + H+ + L-Aspartate4-semialdehyde | cytosol | 1.1.1.3 | CPAR_RS09690 | -
ATP:L-homoserine O-phosphotransferase | ATP + L-Homoserine ⇌ ADP + H+ + O-Phospho-L-homoserine | cytosol | 2.7.1.39 | CPAR_RS09705 | -
O-phospho-L-homoserine phosphate-lyase (adding water;L-threonine-forming) | H2O + O-Phospho-L-homoserine → Phosphate + L-Threonine | cytosol | 4.2.3.1, 4.2.99.2 | CPAR_RS09710 | -
L-cystathionine cysteine-lyase (deaminating; 2-oxobutanoate-forming) | H2O + Cystathionine → NH3 + L-Cysteine + 2-Oxobutyrate | cytosol | 4.4.1.1 | CPAR_RS03435 | -
3-Phospho-D-glycerate:NAD+ 2-oxidoreductase | NAD + 3-Phosphoglycerate → NADH + H+ + 3-Phosphonooxypyruvate | cytosol | 1.1.1.95 | - | -
3-Phosphoserine:2-oxoglutarate aminotransferase | L-Glutamate + 3-Phosphonooxypyruvate → 2-Oxoglutarate + phosphoserine | cytosol | 2.6.1.52 | - | -
O-phospho-L-serine phosphohydrolase | H2O + phosphoserine → Phosphate + L-Serine | cytosol | 3.1.3.3 | CPAR_RS09480 | -
5,10-Methylenetetrahydrofolate:glycine hydroxymethyltransferase | H2O + Glycine + 5-10-Methylenetetrahydrofolate ⇌ L-Serine + Tetrahydrofolate | cytosol | 2.1.2.1 | CPAR_RS07700 | -
L-serine hydro-lyase [adding 1-C-(indol-3-yl)glycerol 3-phosphate; L-tryptophan and glyceraldehyde-3-phosphate-forming] | L-Serine + Indoleglycerol phosphate → H2O + L-Tryptophan + Glyceraldehyde3-phosphate | cytosol | 4.2.1.20 | CPAR_RS06905 and CPAR_RS06960 | -
S-aminomethyldihydrolipoylprotein:(6S)-tetrahydrofolate aminomethyltransferase (ammonia-forming) | Tetrahydrofolate + S-Aminomethyldihydrolipoylprotein → NH3 + 5-10-Methylenetetrahydrofolate + Dihydrolipolprotein | cytosol | 2.1.2.10 | CPAR_RS02155 and CPAR_RS02865 | -
dihydrolipoylprotein:NAD+ oxidoreductase | NAD + Dihydrolipolprotein ⇌ NADH + H+ + Lipoylprotein | cytosol | 1.8.1.4 | CPAR_RS03710 or CPAR_RS02865 or (CPAR_RS02870 and CPAR_RS00650 and CPAR_RS02865) | -
glycine:lipoylprotein oxidoreductase (decarboxylating and acceptor-aminomethylating) | Glycine + H+ + Lipoylprotein → CO2 + S-Aminomethyldihydrolipoylprotein | cytosol | 1.4.4.2 | CPAR_RS00650 or CPAR_RS02870 | -

Subsystem: Glycine, serine and threonine metabolism